Transport, periplasmatic in Escherichia coli KTE100 (part 3 of 6)
Subsystem of AGORA2 Escherichia coli KTE100, a genome-scale metabolic model of Escherichia coli KTE100, version 2.01. It holds 1159 reactions.

- ATP [cytosol] + Cu2+ [cytosol] + H2O [cytosol] => ADP [cytosol] + Cu2+ [periplasm] + H+ [cytosol] + phosphate [cytosol]. Copper export via ATPase, periplasmatic, no gene assigned.
- cerivastatin-M1-glucuronide [extracellular space] <=> cerivastatin-M1-glucuronide [periplasm]. cerivastatin-M1-glucuronide diffusion extracellular to periplasm, no gene assigned.
- cerivastatin-M1-glucuronide [periplasm] + H+ [periplasm] => cerivastatin-M1-glucuronide [cytosol] + H+ [cytosol]. Glucuronate transport in via proton symport cerivastatin-M1-glucuronide, periplasmatic, no gene assigned.
- cerivastatin-M23-glucuronide [extracellular space] <=> cerivastatin-M23-glucuronide [periplasm]. cerivastatin-M23-glucuronide diffusion extracellular to periplasm, no gene assigned.
- cerivastatin-M23-glucuronide [periplasm] + H+ [periplasm] => cerivastatin-M23-glucuronide [cytosol] + H+ [cytosol]. Glucuronate transport in via proton symport cerivastatin-M23-glucuronide, periplasmatic, no gene assigned.
- Cyanate [extracellular space] <=> Cyanate [periplasm]. Cyanate diffusion extracellular to periplasm, no gene assigned.
- Cyanate [periplasm] + H+ [periplasm] => Cyanate [cytosol] + H+ [cytosol]. Cyanate transport via proton symport, periplasmatic, no gene assigned.
- Cytidine [extracellular space] <=> Cytidine [periplasm]. Cytidine diffusion extracellular to periplasm, no gene assigned.
- Cytidine [periplasm] + H+ [periplasm] => Cytidine [cytosol] + H+ [cytosol]. cytidine transport in via proton symport, periplasmatic, no gene assigned.
- Cytidine [periplasm] + Sodium [periplasm] => Cytidine [cytosol] + Sodium [cytosol]. Cytidine Transport in via Sodium Symport, periplasmatic, no gene assigned.
- Clonazepam [extracellular space] <=> Clonazepam [periplasm]. Clonazepam diffusion extracellular to periplasm, no gene assigned.
- Deaminated Amiodarone Glucuronide (M14) [extracellular space] <=> Deaminated Amiodarone Glucuronide (M14) [periplasm]. Deaminated Amiodarone Glucuronide (M14) diffusion extracellular to periplasm, no gene assigned.
- Deaminated Amiodarone Glucuronide (M14) [periplasm] + H+ [periplasm] => Deaminated Amiodarone Glucuronide (M14) [cytosol] + H+ [cytosol]. Glucuronate transport in via proton symport Deaminated Amiodarone Glucuronide (M14), periplasmatic, no gene assigned.
- Deaminated Amiodarone (M5) [cytosol] => Deaminated Amiodarone (M5) [periplasm]. beta-glucuronidase reaction product export Deaminated Amiodarone (M5), periplasmatic, no gene assigned.
- Deaminated Amiodarone (M5) [extracellular space] <=> Deaminated Amiodarone (M5) [periplasm]. Deaminated Amiodarone (M5) diffusion extracellular to periplasm, no gene assigned.
- 2-deoxyadenosine [extracellular space] <=> 2-deoxyadenosine [periplasm]. 2-deoxyadenosine diffusion extracellular to periplasm, no gene assigned.
- 2-deoxyadenosine [periplasm] + H+ [periplasm] <=> 2-deoxyadenosine [cytosol] + H+ [cytosol]. deoxyadenosine transport in via proton symport reversible, periplasmatic, no gene assigned.
- Diclofenac Acyl Glucuronide [extracellular space] <=> Diclofenac Acyl Glucuronide [periplasm]. Diclofenac Acyl Glucuronide diffusion extracellular to periplasm, no gene assigned.
- Diclofenac Acyl Glucuronide [periplasm] + H+ [periplasm] => Diclofenac Acyl Glucuronide [cytosol] + H+ [cytosol]. Glucuronate transport in via proton symport Diclofenac Acyl Glucuronide, periplasmatic, no gene assigned.
- Diclofenac [cytosol] => Diclofenac [periplasm]. beta-glucuronidase reaction product export Diclofenac, periplasmatic, no gene assigned.
- Diclofenac [extracellular space] <=> Diclofenac [periplasm]. Diclofenac diffusion extracellular to periplasm, no gene assigned.
- deoxycholic acid [extracellular space] <=> deoxycholic acid [periplasm]. deoxycholic acid diffusion extracellular to periplasm, no gene assigned.
- Deoxycytidine [extracellular space] <=> Deoxycytidine [periplasm]. Deoxycytidine diffusion extracellular to periplasm, no gene assigned.
- Deoxycytidine [periplasm] + H+ [periplasm] <=> Deoxycytidine [cytosol] + H+ [cytosol]. deoxycytidine transport in via proton symport reversible, periplasmatic, no gene assigned.
- Di-N-Desethylamiodarone Glucuronide Conjugate (DDEA_Glc) [extracellular space] <=> Di-N-Desethylamiodarone Glucuronide Conjugate (DDEA_Glc) [periplasm]. Di-N-Desethylamiodarone Glucuronide Conjugate (DDEA_Glc)  diffusion extracellular to periplasm, no gene assigned.
- Di-N-Desethylamiodarone Glucuronide Conjugate (DDEA_Glc) [periplasm] + H+ [periplasm] => Di-N-Desethylamiodarone Glucuronide Conjugate (DDEA_Glc) [cytosol] + H+ [cytosol]. Glucuronate transport in via proton symport Di-N-Desethylamiodarone Glucuronide Conjugate (DDEA_Glc), periplasmatic, no gene assigned.
- Di-N-Desethylamiodarone (DDEA) [cytosol] => Di-N-Desethylamiodarone (DDEA) [periplasm]. beta-glucuronidase reaction product export Di-N-Desethylamiodarone (DDEA), periplasmatic, no gene assigned.
- Di-N-Desethylamiodarone (DDEA) [extracellular space] <=> Di-N-Desethylamiodarone (DDEA) [periplasm]. Di-N-Desethylamiodarone (DDEA)  diffusion extracellular to periplasm, no gene assigned.
- Desmethylastemozole Glucuronide [extracellular space] <=> Desmethylastemozole Glucuronide [periplasm]. Desmethylastemozole Glucuronide diffusion extracellular to periplasm, no gene assigned.
- Desmethylastemozole Glucuronide [periplasm] + H+ [periplasm] => Desmethylastemozole Glucuronide [cytosol] + H+ [cytosol]. Glucuronate transport in via proton symport Desmethylastemozole Glucuronide, periplasmatic, no gene assigned.
- Desmethylastemizole [cytosol] => Desmethylastemizole [periplasm]. beta-glucuronidase reaction product export Desmethylastemizole, periplasmatic, no gene assigned.
- Desmethylastemizole [extracellular space] <=> Desmethylastemizole [periplasm]. Desmethylastemizole diffusion extracellular to periplasm, no gene assigned.
- Gemcitabine [extracellular space] <=> Gemcitabine [periplasm]. Gemcitabine diffusion extracellular to periplasm, no gene assigned.
- Gemcitabine + H2O + H+ => 2,2-Difluorodeoxyuridine + Ammonium in the periplasm. Cytidine Deaminase (Gemcitabine), periplasmatic, no gene assigned.
- 2,2-Difluorodeoxyuridine [extracellular space] <=> 2,2-Difluorodeoxyuridine [periplasm]. 2,2-Difluorodeoxyuridine diffusion extracellular to periplasm, no gene assigned.
- glycochenodeoxycholate [extracellular space] <=> glycochenodeoxycholate [periplasm]. glycochenodeoxycholate diffusion extracellular to periplasm, no gene assigned.
- Deoxyguanosine [extracellular space] <=> Deoxyguanosine [periplasm]. Deoxyguanosine diffusion extracellular to periplasm, no gene assigned.
- Deoxyguanosine [periplasm] + H+ [periplasm] => Deoxyguanosine [cytosol] + H+ [cytosol]. deoxyguanosine transport in via proton symport, periplasmatic, no gene assigned.
- 5,6-Dihydro-5-fluorouracil [extracellular space] <=> 5,6-Dihydro-5-fluorouracil [periplasm]. 5,6-Dihydro-5-fluorouracil diffusion extracellular to periplasm, no gene assigned.
- 5,6-Dihydro-5-fluorouracil [periplasm] <=> 5,6-Dihydro-5-fluorouracil [cytosol]. 5,6-Dihydro 5-Fluoro Uracil Transport via Faciliated Diffusion, periplasmatic, no gene assigned.
- 2,3-dihydroxicinnamic acid [extracellular space] <=> 2,3-dihydroxicinnamic acid [periplasm]. 2,3-dihydroxicinnamic acid diffusion extracellular to periplasm, no gene assigned.
- 2,3-dihydroxicinnamic acid [periplasm] + H+ [periplasm] <=> 2,3-dihydroxicinnamic acid [cytosol] + H+ [cytosol]. 2,3-dihydroxicinnamic acid transport in via proton symport reversible, periplasmatic, no gene assigned.
- 3-(2,3-Dihydroxyphenyl)propanoate [extracellular space] <=> 3-(2,3-Dihydroxyphenyl)propanoate [periplasm]. 3-(2,3-Dihydroxyphenyl)propanoate diffusion extracellular to periplasm, no gene assigned.
- 3-(2,3-Dihydroxyphenyl)propanoate [periplasm] + H+ [periplasm] <=> 3-(2,3-Dihydroxyphenyl)propanoate [cytosol] + H+ [cytosol]. 3-(2,3-Dihydroxyphenyl)propanoate transport in via proton symport reversible, periplasmatic, no gene assigned.
- Digoxin 16-Glucuronide [extracellular space] <=> Digoxin 16-Glucuronide [periplasm]. Digoxin 16-Glucuronide diffusion extracellular to periplasm, no gene assigned.
- Digoxin 16-Glucuronide [periplasm] + H+ [periplasm] => Digoxin 16-Glucuronide [cytosol] + H+ [cytosol]. Glucuronate transport in via proton symport Digoxin 16-Glucuronide, periplasmatic, no gene assigned.
- Digoxin [cytosol] => Digoxin [periplasm]. beta-glucuronidase reaction product export Digoxin, periplasmatic, no gene assigned.
- Digoxin [extracellular space] <=> Digoxin [periplasm]. Digoxin diffusion extracellular to periplasm, no gene assigned.
- Deoxyinosine [extracellular space] <=> Deoxyinosine [periplasm]. Deoxyinosine diffusion extracellular to periplasm, no gene assigned.
- Deoxyinosine [periplasm] + H+ [periplasm] => Deoxyinosine [cytosol] + H+ [cytosol]. deoxyinosine transport in via proton symport, periplasmatic, no gene assigned.
- Deleobuvir Glucuronide [extracellular space] <=> Deleobuvir Glucuronide [periplasm]. Deleobuvir Glucuronide diffusion extracellular to periplasm, no gene assigned.
- Deleobuvir Glucuronide [periplasm] + H+ [periplasm] => Deleobuvir Glucuronide [cytosol] + H+ [cytosol]. Glucuronate transport in via proton symport Deleobuvir Glucuronide, periplasmatic, no gene assigned.
- Deleobuvir [cytosol] => Deleobuvir [periplasm]. beta-glucuronidase reaction product export Deleobuvir, periplasmatic, no gene assigned.
- Deleobuvir [extracellular space] <=> Deleobuvir [periplasm]. Deleobuvir diffusion extracellular to periplasm, no gene assigned.
- Dimethylamine [extracellular space] <=> Dimethylamine [periplasm]. Dimethylamine diffusion extracellular to periplasm, no gene assigned.
- Dimethylamine [periplasm] + H+ [periplasm] <=> Dimethylamine [cytosol] + H+ [cytosol]. Dimethylamine transport via proton symport, reversible, periplasmatic, no gene assigned.
- Dimethyl sulfoxide [extracellular space] <=> Dimethyl sulfoxide [periplasm]. Dimethyl sulfoxide diffusion extracellular to periplasm, no gene assigned.
- Dimethyl sulfide [extracellular space] <=> Dimethyl sulfide [periplasm]. Dimethyl sulfide diffusion extracellular to periplasm, no gene assigned.
- 5-O-Desmethyl Donepezil [cytosol] => 5-O-Desmethyl Donepezil [periplasm]. beta-glucuronidase reaction product export 5-O-Desmethyl Donepezil, periplasmatic, no gene assigned.
- 5-O-Desmethyl Donepezil [extracellular space] <=> 5-O-Desmethyl Donepezil [periplasm]. 5-O-Desmethyl Donepezil diffusion extracellular to periplasm, no gene assigned.
- 6-O-Desmethyldonepezil [cytosol] => 6-O-Desmethyldonepezil [periplasm]. beta-glucuronidase reaction product export 6-O-Desmethyldonepezil, periplasmatic, no gene assigned.
- 6-O-Desmethyldonepezil [extracellular space] <=> 6-O-Desmethyldonepezil [periplasm]. 6-O-Desmethyldonepezil diffusion extracellular to periplasm, no gene assigned.
- Donepezil Metabolite M11 [extracellular space] <=> Donepezil Metabolite M11 [periplasm]. Donepezil Metabolite M11 diffusion extracellular to periplasm, no gene assigned.
- Donepezil Metabolite M11 [periplasm] + H+ [periplasm] => Donepezil Metabolite M11 [cytosol] + H+ [cytosol]. Glucuronate transport in via proton symport Donepezil Metabolite M11, periplasmatic, no gene assigned.
- Donepezil Metabolite M12 [extracellular space] <=> Donepezil Metabolite M12 [periplasm]. Donepezil Metabolite M12 diffusion extracellular to periplasm, no gene assigned.
- Donepezil Metabolite M12 [periplasm] + H+ [periplasm] => Donepezil Metabolite M12 [cytosol] + H+ [cytosol]. Glucuronate transport in via proton symport Donepezil Metabolite M12, periplasmatic, no gene assigned.
- Donepezil Metabolite M13 [extracellular space] <=> Donepezil Metabolite M13 [periplasm]. Donepezil Metabolite M13 diffusion extracellular to periplasm, no gene assigned.
- Donepezil Metabolite M13 [periplasm] + H+ [periplasm] => Donepezil Metabolite M13 [cytosol] + H+ [cytosol]. Glucuronate transport in via proton symport Donepezil Metabolite M13, periplasmatic, no gene assigned.
- Donepezil Metabolite M14 [extracellular space] <=> Donepezil Metabolite M14 [periplasm]. Donepezil Metabolite M14 diffusion extracellular to periplasm, no gene assigned.
- Donepezil Metabolite M14 [periplasm] + H+ [periplasm] => Donepezil Metabolite M14 [cytosol] + H+ [cytosol]. Glucuronate transport in via proton symport Donepezil Metabolite M14, periplasmatic, no gene assigned.
- Donepezil Metabolite M9 [cytosol] => Donepezil Metabolite M9 [periplasm]. beta-glucuronidase reaction product export Donepezil Metabolite M9, periplasmatic, no gene assigned.
- Donepezil Metabolite M9 [extracellular space] <=> Donepezil Metabolite M9 [periplasm]. Donepezil Metabolite M9 diffusion extracellular to periplasm, no gene assigned.
- Etravarine Dihydroxylated Glucuronide [extracellular space] <=> Etravarine Dihydroxylated Glucuronide [periplasm]. Etravarine Dihydroxylated Glucuronide diffusion extracellular to periplasm, no gene assigned.
- Etravarine Dihydroxylated Glucuronide [periplasm] + H+ [periplasm] => Etravarine Dihydroxylated Glucuronide [cytosol] + H+ [cytosol]. Glucuronate transport in via proton symport Etravarine Dihydroxylated Glucuronide, periplasmatic, no gene assigned.
- Etravarine Dihydroxylated (M4, M5, M6) [cytosol] => Etravarine Dihydroxylated (M4, M5, M6) [periplasm]. beta-glucuronidase reaction product export Etravarine Dihydroxylated (M4  M5  M6), periplasmatic, no gene assigned.
- Etravarine Dihydroxylated (M4, M5, M6) [extracellular space] <=> Etravarine Dihydroxylated (M4, M5, M6) [periplasm]. Etravarine Dihydroxylated (M4, M5, M6) diffusion extracellular to periplasm, no gene assigned.
- Dihydroxyvoriconazole Glucuronide [extracellular space] <=> Dihydroxyvoriconazole Glucuronide [periplasm]. Dihydroxyvoriconazole Glucuronide diffusion extracellular to periplasm, no gene assigned.
- Dihydroxyvoriconazole Glucuronide [periplasm] + H+ [periplasm] => Dihydroxyvoriconazole Glucuronide [cytosol] + H+ [cytosol]. Glucuronate transport in via proton symport Dihydroxyvoriconazole Glucuronide, periplasmatic, no gene assigned.
- Dihydroxyvoriconazole [cytosol] => Dihydroxyvoriconazole [periplasm]. beta-glucuronidase reaction product export Dihydroxyvoriconazole, periplasmatic, no gene assigned.
- Dihydroxyvoriconazole [extracellular space] <=> Dihydroxyvoriconazole [periplasm]. Dihydroxyvoriconazole diffusion extracellular to periplasm, no gene assigned.
- 2-deoxy-D-ribose [extracellular space] <=> 2-deoxy-D-ribose [periplasm]. 2-deoxy-D-ribose diffusion extracellular to periplasm, no gene assigned.
- ATP [cytosol] + 2-deoxy-D-ribose [periplasm] + H2O [cytosol] => ADP [cytosol] + 2-deoxy-D-ribose [cytosol] + H+ [cytosol] + phosphate [cytosol]. Deoxyribose transport via ABC system, periplasmatic, no gene assigned.
- Deoxyuridine [extracellular space] <=> Deoxyuridine [periplasm]. Deoxyuridine diffusion extracellular to periplasm, no gene assigned.
- Deoxyuridine [periplasm] + H+ [periplasm] => Deoxyuridine [cytosol] + H+ [cytosol]. deoxyuridine transport in via proton symport, periplasmatic, no gene assigned.
- Dextrorphan O-Glucuronide [extracellular space] <=> Dextrorphan O-Glucuronide [periplasm]. Dextrorphan O-Glucuronide diffusion extracellular to periplasm, no gene assigned.
- Dextrorphan O-Glucuronide [periplasm] + H+ [periplasm] => Dextrorphan O-Glucuronide [cytosol] + H+ [cytosol]. Glucuronate transport in via proton symport Dextrorphan O-Glucuronide, periplasmatic, no gene assigned.
- Dextrorphan [cytosol] => Dextrorphan [periplasm]. beta-glucuronidase reaction product export Dextrorphan, periplasmatic, no gene assigned.
- Dextrorphan [extracellular space] <=> Dextrorphan [periplasm]. Dextrorphan diffusion extracellular to periplasm, no gene assigned.
- Efavirenz Glucuronide [extracellular space] <=> Efavirenz Glucuronide [periplasm]. Efavirenz Glucuronide diffusion extracellular to periplasm, no gene assigned.
- Efavirenz Glucuronide [periplasm] + H+ [periplasm] => Efavirenz Glucuronide [cytosol] + H+ [cytosol]. Glucuronate transport in via proton symport Efavirenz Glucuronide, periplasmatic, no gene assigned.
- Efavirenz [cytosol] => Efavirenz [periplasm]. beta-glucuronidase reaction product export Efavirenz, periplasmatic, no gene assigned.
- Efavirenz [extracellular space] <=> Efavirenz [periplasm]. Efavirenz diffusion extracellular to periplasm, no gene assigned.
- Eltrombopag Glucuronide (M2) [extracellular space] <=> Eltrombopag Glucuronide (M2) [periplasm]. Eltrombopag Glucuronide (M2) diffusion extracellular to periplasm, no gene assigned.
- Eltrombopag Glucuronide (M2) [periplasm] + H+ [periplasm] => Eltrombopag Glucuronide (M2) [cytosol] + H+ [cytosol]. Glucuronate transport in via proton symport Eltrombopag Glucuronide (M2), periplasmatic, no gene assigned.
- Eltrombopag M3 (Glucuronide Conjugate) [extracellular space] <=> Eltrombopag M3 (Glucuronide Conjugate) [periplasm]. Eltrombopag M3 (Glucuronide Conjugate) diffusion extracellular to periplasm, no gene assigned.
- Eltrombopag M3 (Glucuronide Conjugate) [periplasm] + H+ [periplasm] => Eltrombopag M3 (Glucuronide Conjugate) [cytosol] + H+ [cytosol]. Glucuronate transport in via proton symport Eltrombopag M3 (Glucuronide Conjugate), periplasmatic, no gene assigned.
- Eltrombopag M4 (Glucuronide Conjugate) [extracellular space] <=> Eltrombopag M4 (Glucuronide Conjugate) [periplasm]. Eltrombopag M4 (Glucuronide Conjugate) diffusion extracellular to periplasm, no gene assigned.
- Eltrombopag M4 (Glucuronide Conjugate) [periplasm] + H+ [periplasm] => Eltrombopag M4 (Glucuronide Conjugate) [cytosol] + H+ [cytosol]. Glucuronate transport in via proton symport Eltrombopag M4 (Glucuronide Conjugate), periplasmatic, no gene assigned.
- Eltrombopag [cytosol] => Eltrombopag [periplasm]. beta-glucuronidase reaction product export Eltrombopag, periplasmatic, no gene assigned.
- Eltrombopag [extracellular space] <=> Eltrombopag [periplasm]. Eltrombopag diffusion extracellular to periplasm, no gene assigned.
- 17beta-estradiol 3-glucosiduronic acid [extracellular space] <=> 17beta-estradiol 3-glucosiduronic acid [periplasm]. 17beta-estradiol 3-glucosiduronic acid diffusion extracellular to periplasm, no gene assigned.
- 17beta-estradiol 3-glucosiduronic acid [periplasm] + H+ [periplasm] => 17beta-estradiol 3-glucosiduronic acid [cytosol] + H+ [cytosol]. Glucuronate transport in via proton symport estradiol-17-glucuronide, periplasmatic, no gene assigned.
- Estradiol c [cytosol] => Estradiol c [periplasm]. beta-glucuronidase reaction product export estradiol, periplasmatic, no gene assigned.
- Estradiol c [extracellular space] <=> Estradiol c [periplasm]. estradiol diffusion extracellular to periplasm, no gene assigned.
- 16-Glucuronide-estriol [extracellular space] <=> 16-Glucuronide-estriol [periplasm]. 16-Glucuronide-estriol diffusion extracellular to periplasm, no gene assigned.
- 16-Glucuronide-estriol [periplasm] + H+ [periplasm] => 16-Glucuronide-estriol [cytosol] + H+ [cytosol]. Glucuronate transport in via proton symport estriol-16-glucuronide, periplasmatic, no gene assigned.
- Estriol c [cytosol] => Estriol c [periplasm]. beta-glucuronidase reaction product export estriol, periplasmatic, no gene assigned.
- Estriol c [extracellular space] <=> Estriol c [periplasm]. estriol diffusion extracellular to periplasm, no gene assigned.
- estrone 3-glucosiduronic acid [extracellular space] <=> estrone 3-glucosiduronic acid [periplasm]. estrone 3-glucosiduronic acid diffusion extracellular to periplasm, no gene assigned.
- estrone 3-glucosiduronic acid [periplasm] + H+ [periplasm] => estrone 3-glucosiduronic acid [cytosol] + H+ [cytosol]. Glucuronate transport in via proton symport Estrone-3-glucuronide, periplasmatic, no gene assigned.
- Estrone cytosol [extracellular space] <=> Estrone cytosol [periplasm]. estrone diffusion extracellular to periplasm, no gene assigned.
- Estrone cytosol [cytosol] => Estrone cytosol [periplasm]. beta-glucuronidase reaction product export estrone, periplasmatic, no gene assigned.
- Ethanolamine [extracellular space] <=> Ethanolamine [periplasm]. etha[c] diffusion extracellular to periplasm, no gene assigned.
- Ethanolamine [periplasm] + H+ [periplasm] => Ethanolamine [cytosol] + H+ [cytosol]. Ethanolamine transport in via proton symport, periplasmatic, no gene assigned.
- ethanesulfonate [extracellular space] <=> ethanesulfonate [periplasm]. ethanesulfonate diffusion extracellular to periplasm, no gene assigned.
- ATP [cytosol] + ethanesulfonate [periplasm] + H2O [cytosol] => ADP [cytosol] + ethanesulfonate [cytosol] + H+ [cytosol] + phosphate [cytosol]. ethanesulfonate transport via ABC system, periplasmatic, no gene assigned.
- Ethanol [extracellular space] <=> Ethanol [periplasm]. ethanol diffusion extracellular to periplasm, no gene assigned.
- Ethanol [periplasm] + H+ [periplasm] <=> Ethanol [cytosol] + H+ [cytosol]. ethanol reversible transport via proton symport, periplasmatic, no gene assigned.
- Ezetimibe Glucuronide [extracellular space] <=> Ezetimibe Glucuronide [periplasm]. Ezetimibe Glucuronide diffusion extracellular to periplasm, no gene assigned.
- Ezetimibe Glucuronide [periplasm] + H+ [periplasm] => Ezetimibe Glucuronide [cytosol] + H+ [cytosol]. Glucuronate transport in via proton symport Ezetimibe Glucuronide, periplasmatic, no gene assigned.
- Ezetimibe [cytosol] => Ezetimibe [periplasm]. beta-glucuronidase reaction product export Ezetimibe, periplasmatic, no gene assigned.
- Ezetimibe [extracellular space] <=> Ezetimibe [periplasm]. Ezetimibe diffusion extracellular to periplasm, no gene assigned.
- formaldehyde [extracellular space] <=> formaldehyde [periplasm]. formaldehyde diffusion extracellular to periplasm, no gene assigned.
- formaldehyde [periplasm] <=> formaldehyde [cytosol]. Free Diffusion, periplasmatic, no gene assigned.
- 5-Fluorocytosine [extracellular space] <=> 5-Fluorocytosine [periplasm]. 5-Fluorocytosine diffusion extracellular to periplasm, no gene assigned.
- 5-Fluorocytosine [periplasm] <=> 5-Fluorocytosine [cytosol]. 5-fluorocytosine transport via Faciliated Diffusion, periplasmatic, no gene assigned.
- Fe2+ [extracellular space] <=> Fe2+ [periplasm]. Fe2+ diffusion extracellular to periplasm, no gene assigned.
- ATP [cytosol] + Fe2+ [periplasm] + H2O [cytosol] => ADP [cytosol] + Fe2+ [cytosol] + H+ [cytosol] + phosphate [cytosol]. iron (II) transport via ABC system, periplasmatic, no gene assigned.
- Fe3+ [extracellular space] <=> Fe3+ [periplasm]. Fe3+ diffusion extracellular to periplasm, no gene assigned.
- ATP [cytosol] + Fe3+ [periplasm] + H2O [cytosol] => ADP [cytosol] + Fe3+ [cytosol] + H+ [cytosol] + phosphate [cytosol]. iron (III) transport via ABC system, periplasmatic (EC 3.6.3.30), no gene assigned.
- Fe3+ [periplasm] => Fe3+ [cytosol]. iron III transport, periplasmatic, no gene assigned.
- Ferrichrome [extracellular space] <=> Ferrichrome [periplasm]. Ferrichrome diffusion extracellular to periplasm, no gene assigned.
- ATP [cytosol] + Ferrichrome [periplasm] + H2O [cytosol] => ADP [cytosol] + Ferrichrome [cytosol] + H+ [cytosol] + phosphate [cytosol]. Ferrichrome transport via ABC module, periplasmatic (EC 3.6.3.34), no gene assigned.
- Folate [cytosol] => Folate [periplasm]. Folate secretion, periplasmatic, no gene assigned.
- Folate [extracellular space] <=> Folate [periplasm]. Folate diffusion extracellular to periplasm, no gene assigned.
- Formate [extracellular space] <=> Formate [periplasm]. Formate diffusion extracellular to periplasm, no gene assigned.
- Formate [periplasm] + H+ [periplasm] <=> Formate [cytosol] + H+ [cytosol]. formate transport in via proton symport, periplasmatic, no gene assigned.
- D-Fructuronate [extracellular space] <=> D-Fructuronate [periplasm]. D-Fructuronate diffusion extracellular to periplasm, no gene assigned.
- D-Fructuronate [periplasm] + H+ [periplasm] <=> D-Fructuronate [cytosol] + H+ [cytosol]. D-fructuronate transport via proton symport, reversible, periplasmatic, no gene assigned.
- D-Fructose [extracellular space] <=> D-Fructose [periplasm]. D-Fructose diffusion extracellular to periplasm, no gene assigned.
- D-Fructose [periplasm] + Phosphoenolpyruvate [cytosol] => D-Fructose 1-phosphate [cytosol] + Pyruvate [cytosol]. D-fructose transport via PEP:Pyr PTS, periplasmatic, no gene assigned.
- L-Fucose 1-phosphate [extracellular space] <=> L-Fucose 1-phosphate [periplasm]. L-Fucose 1-phosphate diffusion extracellular to periplasm, no gene assigned.
- L-Fucose 1-phosphate [periplasm] + 2 phosphate [cytosol] <=> L-Fucose 1-phosphate [cytosol] + 2 phosphate [periplasm]. Fucose 1-phosphate transport via phosphate antiport, periplasmatic, no gene assigned.
- Fumarate [extracellular space] <=> Fumarate [periplasm]. Fumarate diffusion extracellular to periplasm, no gene assigned.
- Fumarate [periplasm] + 2 H+ [periplasm] => Fumarate [cytosol] + 2 H+ [cytosol]. Fumarate transport via proton symport (2 H), periplasmatic, no gene assigned.
- Fumarate [cytosol] <=> Fumarate [periplasm]. Fumarate transport via diffusion, periplasmatic, no gene assigned.
- Fumarate [periplasm] + H+ [periplasm] => Fumarate [cytosol] + H+ [cytosol]. fumarate irreversible transport via symport, periplasmatic, no gene assigned.
- fluvstatin-glucuronide [extracellular space] <=> fluvstatin-glucuronide [periplasm]. fluvstatin-glucuronide diffusion extracellular to periplasm, no gene assigned.
- fluvstatin-glucuronide [periplasm] + H+ [periplasm] => fluvstatin-glucuronide [cytosol] + H+ [cytosol]. Glucuronate transport in via proton symport fluvstatin-glucuronide, periplasmatic, no gene assigned.
- des-isopropyl-dihydro-fluvastatin-tetranor-glucuronide [extracellular space] <=> des-isopropyl-dihydro-fluvastatin-tetranor-glucuronide [periplasm]. des-isopropyl-dihydro-fluvastatin-tetranor-glucuronide diffusion extracellular to periplasm, no gene assigned.
- des-isopropyl-dihydro-fluvastatin-tetranor-glucuronide [periplasm] + H+ [periplasm] => des-isopropyl-dihydro-fluvastatin-tetranor-glucuronide [cytosol] + H+ [cytosol]. Glucuronate transport in via proton symport des-isopropyl-dihydro-fluvastatin-tetranor-glucuronide, periplasmatic, no gene assigned.
- des-isopropyl-dihydro-fluvastatin-tetranor [cytosol] => des-isopropyl-dihydro-fluvastatin-tetranor [periplasm]. beta-glucuronidase reaction product export des-isopropyl-dihydro-fluvastatin-tetranor, periplasmatic, no gene assigned.
- des-isopropyl-dihydro-fluvastatin-tetranor [extracellular space] <=> des-isopropyl-dihydro-fluvastatin-tetranor [periplasm]. des-isopropyl-dihydro-fluvastatin-tetranor diffusion extracellular to periplasm, no gene assigned.
- fluvastatin [cytosol] => fluvastatin [periplasm]. beta-glucuronidase reaction product export fluvastatin, periplasmatic, no gene assigned.
- fluvastatin [extracellular space] <=> fluvastatin [periplasm]. fluvastatin diffusion extracellular to periplasm, no gene assigned.
- D-Glucose 6-phosphate [extracellular space] <=> D-Glucose 6-phosphate [periplasm]. D-Glucose 6-phosphate diffusion extracellular to periplasm, no gene assigned.
- D-Glucose 6-phosphate [periplasm] + 2 phosphate [cytosol] => D-Glucose 6-phosphate [cytosol] + 2 phosphate [periplasm]. Glucose-6-phosphate transport via phosphate antiport, periplasmatic, no gene assigned.
- D-Galactonate [extracellular space] <=> D-Galactonate [periplasm]. D-Galactonate diffusion extracellular to periplasm, no gene assigned.
- D-Galactonate [periplasm] + H+ [periplasm] <=> D-Galactonate [cytosol] + H+ [cytosol]. D-galactonate transport via proton symport, reversible, periplasmatic, no gene assigned.
- D-Galactarate [extracellular space] <=> D-Galactarate [periplasm]. D-Galactarate diffusion extracellular to periplasm, no gene assigned.
- D-Galactarate [periplasm] + H+ [periplasm] <=> D-Galactarate [cytosol] + H+ [cytosol]. galactarate transport in via proton symport, periplasmatic, no gene assigned.
- galactitol [extracellular space] <=> galactitol [periplasm]. galactitol diffusion extracellular to periplasm, no gene assigned.
- galactitol [periplasm] + Phosphoenolpyruvate [cytosol] => Galactitol 1-phosphate [cytosol] + Pyruvate [cytosol]. Galactitol transport via PEP:Pyr PTS, periplasmatic, no gene assigned.
- D-Galacturonate [cytosol] + H+ [cytosol] <=> D-Galacturonate [periplasm] + H+ [periplasm]. galacturonate transport in via proton symport, periplasmatic, no gene assigned.
- D-Galacturonate [extracellular space] <=> D-Galacturonate [periplasm]. D-Galacturonate diffusion extracellular to periplasm, no gene assigned.
- D-Galactose [extracellular space] <=> D-Galactose [periplasm]. D-Galactose diffusion extracellular to periplasm, no gene assigned.
- ATP [cytosol] + D-Galactose [periplasm] + H2O [cytosol] => ADP [cytosol] + D-Galactose [cytosol] + H+ [cytosol] + phosphate [cytosol]. D-galactose transport via ABC system, periplasmatic (EC 3.6.3.17), no gene assigned.
- D-Galactose [periplasm] <=> D-Galactose [cytosol]. Galactose Transport (Uniport), periplasmatic, no gene assigned.
- D-Galactose [periplasm] + 2 H+ [periplasm] => D-Galactose [cytosol] + 2 H+ [cytosol]. D-Galactose Transport via Proton Symport, periplasmatic, no gene assigned.
- D-Glucosamine [extracellular space] <=> D-Glucosamine [periplasm]. D-Glucosamine diffusion extracellular to periplasm, no gene assigned.
- D-Glucosamine [periplasm] + Phosphoenolpyruvate [cytosol] => D-Glucosamine 6-phosphate [cytosol] + Pyruvate [cytosol]. D-glucosamine transport via PEP:Pyr PTS, periplasmatic, no gene assigned.
- gamma-butyrobetaine [cytosol] => gamma-butyrobetaine [periplasm]. gamma-butyrobetaine transport, periplasmatic, no gene assigned.
- glycocholate [extracellular space] <=> glycocholate [periplasm]. Glycocholate diffusion extracellular to periplasm, no gene assigned.
- glucuronide-conjugate of 3-methoxy-acetaminophen [extracellular space] <=> glucuronide-conjugate of 3-methoxy-acetaminophen [periplasm]. glucuronide-conjugate of 3-methoxy-acetaminophen diffusion extracellular to periplasm, no gene assigned.
- glucuronide-conjugate of 3-methoxy-acetaminophen [periplasm] + H+ [periplasm] => glucuronide-conjugate of 3-methoxy-acetaminophen [cytosol] + H+ [cytosol]. Glucuronate transport in via proton symport glucuronide-conjugate of 3-methoxy-acetaminophen, periplasmatic, no gene assigned.
- D-gluconate [extracellular space] <=> D-gluconate [periplasm]. D-gluconate diffusion extracellular to periplasm, no gene assigned.
- D-gluconate [periplasm] + H+ [periplasm] <=> D-gluconate [cytosol] + H+ [cytosol]. D-gluconate transport via proton symport, reversible, periplasmatic, no gene assigned.
- D-glucarate(2-) [extracellular space] <=> D-glucarate(2-) [periplasm]. D-glucarate(2-) diffusion extracellular to periplasm, no gene assigned.
- D-glucarate(2-) [periplasm] + H+ [periplasm] <=> D-glucarate(2-) [cytosol] + H+ [cytosol]. glucarate transport in via proton symport, periplasmatic, no gene assigned.
- D-glucuronate [extracellular space] <=> D-glucuronate [periplasm]. D-glucuronate diffusion extracellular to periplasm, no gene assigned.
- D-glucuronate [periplasm] + H+ [periplasm] <=> D-glucuronate [cytosol] + H+ [cytosol]. glucuronate transport in via proton symport, periplasmatic, no gene assigned.
- D-glucose [extracellular space] <=> D-glucose [periplasm]. D-glucose diffusion extracellular to periplasm, no gene assigned.
- ATP [cytosol] + D-glucose [periplasm] + H2O [cytosol] => ADP [cytosol] + D-glucose [cytosol] + H+ [cytosol] + phosphate [cytosol]. D-glucose transport via ABC system, periplasmatic (EC 3.6.3.17), no gene assigned.
- D-glucose [periplasm] + Phosphoenolpyruvate [cytosol] => D-Glucose 6-phosphate [cytosol] + Pyruvate [cytosol]. D-glucose transport via PEP:Pyr PTS, periplasmatic, no gene assigned.
- L-glutamine [extracellular space] <=> L-glutamine [periplasm]. L-glutamine diffusion extracellular to periplasm, no gene assigned.
- ATP [cytosol] + L-glutamine [periplasm] + H2O [cytosol] => ADP [cytosol] + L-glutamine [cytosol] + H+ [cytosol] + phosphate [cytosol]. L-glutamine transport via ABC system, periplasmatic (EC 3.6.3.21), no gene assigned.
- L-glutamine [periplasm] + H+ [periplasm] <=> L-glutamine [cytosol] + H+ [cytosol]. L-glutamine reversible transport via proton symport, periplasmatic, no gene assigned.
- Galantamine Glucuronide [extracellular space] <=> Galantamine Glucuronide [periplasm]. Galantamine Glucuronide diffusion extracellular to periplasm, no gene assigned.
- Galantamine Glucuronide [periplasm] + H+ [periplasm] => Galantamine Glucuronide [cytosol] + H+ [cytosol]. Glucuronate transport in via proton symport Galantamine Glucuronide, periplasmatic, no gene assigned.
- Galantamine [cytosol] => Galantamine [periplasm]. beta-glucuronidase reaction product export Galantamine, periplasmatic, no gene assigned.
- Galantamine [extracellular space] <=> Galantamine [periplasm]. Galantamine diffusion extracellular to periplasm, no gene assigned.
- L-glutamate [extracellular space] <=> L-glutamate [periplasm]. L-glutamate diffusion extracellular to periplasm, no gene assigned.
- ATP [cytosol] + L-glutamate [periplasm] + H2O [cytosol] => ADP [cytosol] + L-glutamate [cytosol] + H+ [cytosol] + phosphate [cytosol]. L-glutamate transport via ABC system, periplasmatic (EC 3.6.3.21), no gene assigned.
- L-glutamate [periplasm] + H+ [periplasm] => L-glutamate [cytosol] + H+ [cytosol]. L-glutamate transport in via proton symport, periplasmatic, no gene assigned.
- L-glutamate [periplasm] + Sodium [periplasm] => L-glutamate [cytosol] + Sodium [cytosol]. Major Facilitator (Mfs) Tcdb:2.A.18.6.3, periplasmatic, no gene assigned.
- Glycyl-L-asparagine [extracellular space] <=> Glycyl-L-asparagine [periplasm]. Glycyl-L-asparagine diffusion extracellular to periplasm, no gene assigned.
- ATP [cytosol] + Glycyl-L-asparagine [periplasm] + H2O [cytosol] => ADP [cytosol] + Glycyl-L-asparagine [cytosol] + H+ [cytosol] + phosphate [cytosol]. Glycyl-L-asparagine transport via ABC system, periplasmatic, no gene assigned.
- Glycyl-L-aspartate [extracellular space] <=> Glycyl-L-aspartate [periplasm]. Glycyl-L-aspartate diffusion extracellular to periplasm, no gene assigned.